Biosynthesis of secondary metabolites - Mycolicibacterium psychrotolerans (part 2 of 3)
KEGG pathway mpsc01110
Organism: Mycolicibacterium psychrotolerans (Prokaryotes > Bacteria > Actinomycetota > Mycolicibacterium)
The steps and any description are KEGG's general ones. This genome's genes are matched to them by orthology.

## Further reactions
- OPC8-CoA <=> trans-2-Enoyl-OPC8-CoA. OPC8-CoA + FAD <=> trans-2-Enoyl-OPC8-CoA + FADH2 (R07888, EC 1.3.3.6). Catalysed by acyl-CoA oxidase: MPSYJ_29600.
- 3-Oxo-OPC8-CoA <=> OPC6-CoA. OPC6-CoA + Acetyl-CoA <=> CoA + 3-Oxo-OPC8-CoA (R07891, EC 2.3.1.16). Catalysed by acetyl-CoA acyltransferase: ltp1_1 (MPSYJ_09160), ltp1_2 (MPSYJ_21610), MPSYJ_22580, MPSYJ_26160, MPSYJ_40670, MPSYJ_46380.
- OPC6-CoA <=> trans-2-Enoyl-OPC6-CoA. OPC6-CoA + FAD <=> trans-2-Enoyl-OPC6-CoA + FADH2 (R07892, EC 1.3.3.6). Catalysed by acyl-CoA oxidase: MPSYJ_29600.
- 3-Oxo-OPC6-CoA <=> OPC4-CoA. OPC4-CoA + Acetyl-CoA <=> CoA + 3-Oxo-OPC6-CoA (R07895, EC 2.3.1.16). Catalysed by acetyl-CoA acyltransferase: ltp1_1, ltp1_2, MPSYJ_22580, MPSYJ_26160, MPSYJ_40670, MPSYJ_46380.
- OPC4-CoA <=> trans-2-Enoyl-OPC4-CoA. OPC4-CoA + FAD <=> trans-2-Enoyl-OPC4-CoA + FADH2 (R07896, EC 1.3.3.6). Catalysed by acyl-CoA oxidase: MPSYJ_29600.
- 3-Oxo-OPC4-CoA <=> (+)-7-Isojasmonic acid CoA. (+)-7-Isojasmonic acid CoA + Acetyl-CoA <=> CoA + 3-Oxo-OPC4-CoA (R07899, EC 2.3.1.16). Catalysed by acetyl-CoA acyltransferase: ltp1_1, ltp1_2, MPSYJ_22580, MPSYJ_26160, MPSYJ_40670, MPSYJ_46380.
- Acetyl-CoA <=> Acetoacetyl-CoA. 2 Acetyl-CoA <=> CoA + Acetoacetyl-CoA (R00238, EC 2.3.1.16, 2.3.1.9). Catalysed by acetyl-CoA C-acetyltransferase: MPSYJ_06280, fadA6 (MPSYJ_16030), MPSYJ_16150, MPSYJ_16430, MPSYJ_18020, MPSYJ_19250, MPSYJ_19830, MPSYJ_21760, MPSYJ_25160, MPSYJ_26550, MPSYJ_35960, MPSYJ_46410, MPSYJ_49170; acetyl-CoA acyltransferase: ltp1_1, ltp1_2, MPSYJ_22580, MPSYJ_26160, MPSYJ_40670, MPSYJ_46380.
- (5S,6S)-6-Amino-5-hydroxycyclohexa-1,3-diene-1-carboxylate <=> (1R,6S)-6-Amino-5-oxocyclohex-2-ene-1-carboxylate (R09707, EC 5.3.3.17). Catalysed by trans-2,3-dihydro-3-hydroxyanthranilate isomerase: MPSYJ_33760.
- 2-Phosphoglycolate <=> Glycolate. 2-Phosphoglycolate + H2O <=> Glycolate + Orthophosphate (R01334, EC 3.1.3.18). Catalysed by phosphoglycolate phosphatase: MPSYJ_30320.
- Glycolate + Oxygen <=> Glyoxylate + Hydrogen peroxide (R00475, EC 1.1.3.15). Catalysed by glycolate dehydrogenase FAD-linked subunit: MPSYJ_24040.
- Hydrogen peroxide <=> Oxygen. 2 Hydrogen peroxide <=> Oxygen + 2 H2O (R00009, EC 1.11.1.6). Catalysed by catalase: katA (MPSYJ_14280), MPSYJ_34360.
- Glycine <=> L-Serine. 5,10-Methylenetetrahydrofolate + Glycine + H2O <=> Tetrahydrofolate + L-Serine (R00945, EC 2.1.2.1). Catalysed by glycine hydroxymethyltransferase: glyA (MPSYJ_21980).
- Glycine <=> Ammonia. Glycine + Tetrahydrofolate + NAD+ <=> 5,10-Methylenetetrahydrofolate + Ammonia + CO2 + NADH + H+ (R01221, EC 1.4.1.27). Catalysed by glycine cleavage system P protein (glycine dehydrogenase): gcvP (MPSYJ_36640); dihydrolipoyl dehydrogenase: lpdA_1 (MPSYJ_02810), lpdA_2 (MPSYJ_13410); glycine cleavage system T protein (aminomethyltransferase): gcvT (MPSYJ_30840); glycine cleavage system H protein: gcvH (MPSYJ_36690).
- GTP <=> 2,5-Diamino-6-(5-phospho-D-ribosylamino)pyrimidin-4(3H)-one. GTP + 4 H2O <=> Formate + 2,5-Diamino-6-(5-phospho-D-ribosylamino)pyrimidin-4(3H)-one + 2 Orthophosphate (R00425, EC 3.5.4.25). Catalysed by 3,4-dihydroxy 2-butanone 4-phosphate synthase / GTP cyclohydrolase II: ribBA (MPSYJ_39910).
- 2,5-Diamino-6-(5-phospho-D-ribosylamino)pyrimidin-4(3H)-one <=> 5-Amino-6-(5'-phosphoribosylamino)uracil. 2,5-Diamino-6-(5-phospho-D-ribosylamino)pyrimidin-4(3H)-one + H2O <=> 5-Amino-6-(5'-phosphoribosylamino)uracil + Ammonia (R03459, EC 3.5.4.26). Catalysed by diaminohydroxyphosphoribosylaminopyrimidine deaminase / 5-amino-6-(5-phosphoribosylamino)uracil reductase: ribD (MPSYJ_39970).
- 5-Amino-6-(5'-phosphoribosylamino)uracil <=> 5-Amino-6-(5'-phospho-D-ribitylamino)uracil. 5-Amino-6-(5'-phospho-D-ribitylamino)uracil + NADP+ <=> 5-Amino-6-(5'-phosphoribosylamino)uracil + NADPH + H+ (R03458, EC 1.1.1.193). Catalysed by diaminohydroxyphosphoribosylaminopyrimidine deaminase / 5-amino-6-(5-phosphoribosylamino)uracil reductase: ribD.
- D-Ribulose 5-phosphate <=> L-3,4-Dihydroxybutan-2-one 4-phosphate. D-Ribulose 5-phosphate <=> L-3,4-Dihydroxybutan-2-one 4-phosphate + Formate (R07281, EC 4.1.99.12). Catalysed by 3,4-dihydroxy 2-butanone 4-phosphate synthase / GTP cyclohydrolase II: ribBA.
- 6,7-Dimethyl-8-(D-ribityl)lumazine <=> Riboflavin. 2 6,7-Dimethyl-8-(D-ribityl)lumazine <=> Riboflavin + 5-Amino-6-(1-D-ribitylamino)uracil (R00066, EC 2.5.1.9). Catalysed by riboflavin synthase: ribE (MPSYJ_39930).
- Riboflavin <=> FMN. ATP + Riboflavin <=> ADP + FMN (R00549, EC 2.7.1.26). Catalysed by riboflavin kinase / FMN adenylyltransferase: ribF (MPSYJ_43460).
- FMN <=> FAD. ATP + FMN <=> Diphosphate + FAD (R00161, EC 2.7.7.2). Catalysed by riboflavin kinase / FMN adenylyltransferase: ribF.
- 2-Methoxy-6-all-trans-polyprenyl-1,4-benzoquinol <=> 5-Methoxy-2-methyl-3-(all-trans-polyprenyl)benzene-1,4-diol. S-Adenosyl-L-methionine + 2-Methoxy-6-all-trans-polyprenyl-1,4-benzoquinol <=> S-Adenosyl-L-homocysteine + 5-Methoxy-2-methyl-3-(all-trans-polyprenyl)benzene-1,4-diol (R09737, EC 2.1.1.201). Catalysed by demethylmenaquinone methyltransferase / 2-methoxy-6-polyprenyl-1,4-benzoquinol methylase: menG.
- D-Fructose 6-phosphate <=> D-Mannose 6-phosphate. D-Mannose 6-phosphate <=> D-Fructose 6-phosphate (R00772, EC 5.3.1.8). Catalysed by mannose-6-phosphate isomerase: manA (MPSYJ_49620).
- D-Mannose 6-phosphate <=> D-Mannose 1-phosphate (R01818, EC 5.4.2.8). Catalysed by phosphomannomutase: manB (MPSYJ_49640), MPSYJ_51120.
- D-Mannose 1-phosphate <=> GDP-mannose. GTP + D-Mannose 1-phosphate <=> Diphosphate + GDP-mannose (R00885, EC 2.7.7.13). Catalysed by mannose-1-phosphate guanylyltransferase: MPSYJ_49720.
- Anthraniloyl-CoA <=> 2-Methylquinolin-4-ol. Anthraniloyl-CoA + 2 Malonyl-CoA <=> 2-Methylquinolin-4-ol + 3 CO2 + 3 CoA (R12049, EC 2.3.1.-). Catalysed by acyl carrier protein: MPSYJ_18890, MPSYJ_30200, MPSYJ_53070.
- Indoleglycerol phosphate <=> Indole. Indoleglycerol phosphate <=> Indole + D-Glyceraldehyde 3-phosphate (R02340, EC 4.2.1.20). Catalysed by tryptophan synthase alpha chain: trpA; tryptophan synthase beta chain: trpB.
- L-Methionine <=> S-Adenosyl-L-methionine. Orthophosphate + Diphosphate + S-Adenosyl-L-methionine <=> ATP + L-Methionine + H2O (R00177, EC 2.5.1.6). Catalysed by S-adenosylmethionine synthetase: metK (MPSYJ_40080).
- delta-Carotene <=> alpha-Carotene (R06962, EC 5.5.1.19). Catalysed by lycopene beta-cyclase: MPSYJ_34630.
- Fe-coproporphyrin III <=> Heme. Fe-coproporphyrin III + 2 Hydrogen peroxide <=> Heme + 2 CO2 + 4 H2O (R11522, EC 1.3.98.5). Catalysed by hydrogen peroxide-dependent heme synthase: MPSYJ_41970.
- L-Arogenate <=> L-Phenylalanine. L-Arogenate <=> L-Phenylalanine + H2O + CO2 (R00691, EC 4.2.1.51). Catalysed by prephenate dehydratase: pheA.
- O-Acetyl-L-serine + Hydrogen sulfide <=> L-Cysteine. O-Acetyl-L-serine + Hydrogen sulfide <=> L-Cysteine + Acetate (R00897, EC 2.5.1.47). Catalysed by cysteine synthase: MPSYJ_14700.
- 3-Dehydroshikimate <=> 3,4-Dihydroxybenzoate. 3-Dehydroshikimate <=> 3,4-Dihydroxybenzoate + H2O (R01627, EC 4.2.1.118). Catalysed by 3-dehydroshikimate dehydratase: MPSYJ_49090.
- Lanosterol <=> 4,4-Dimethyl-5alpha-cholesta-8,14,24-trien-3beta-ol. Lanosterol + 6 Reduced ferredoxin + 6 H+ + 3 Oxygen <=> 4,4-Dimethyl-5alpha-cholesta-8,14,24-trien-3beta-ol + Formate + 6 Oxidized ferredoxin + 4 H2O (R12323, EC 1.14.15.36). Catalysed by sterol 14alpha-demethylase: MPSYJ_17000.
- Acyl-carrier protein + Malonyl-CoA <=> Malonyl-[acyl-carrier protein]. Malonyl-CoA + Acyl-carrier protein <=> CoA + Malonyl-[acyl-carrier protein] (R01626, EC 2.3.1.39). Catalysed by [acyl-carrier-protein] S-malonyltransferase: MPSYJ_30210, MPSYJ_54240.
- Links Long-chain acyl-[acyl-carrier protein] + Malonyl-[acyl-carrier protein] and Acyl-carrier protein + Long-chain 3-oxoacyl-[acyl-carrier protein]. Long-chain acyl-[acyl-carrier protein] + Malonyl-[acyl-carrier protein] <=> Long-chain 3-oxoacyl-[acyl-carrier protein] + CO2 + Acyl-carrier protein (R13258, EC 2.3.1.293). Catalysed by meromycolic acid 3-oxoacyl-[acyl-carrier protein] synthase I: MPSYJ_10760, MPSYJ_30190.
- Links Very-long-chain acyl-[acyl-carrier protein] + Malonyl-[acyl-carrier protein] and Acyl-carrier protein + Very-long-chain 3-oxoacyl-[acyl-carrier protein]. Very-long-chain acyl-[acyl-carrier protein] + Malonyl-[acyl-carrier protein] <=> Very-long-chain 3-oxoacyl-[acyl-carrier protein] + CO2 + Acyl-carrier protein (R13262, EC 2.3.1.293). Catalysed by meromycolic acid 3-oxoacyl-[acyl-carrier protein] synthase I: MPSYJ_10760, MPSYJ_30190.
- Ultra-long-chain mono-unsaturated acyl-[acyl-carrier protein] + Malonyl-[acyl-carrier protein] <=> Ultra-long-chain mono-unsaturated 3-oxo-fatty acyl-[acyl-carrier protein]. Ultra-long-chain mono-unsaturated acyl-[acyl-carrier protein] + Malonyl-[acyl-carrier protein] <=> Ultra-long-chain mono-unsaturated 3-oxo-fatty acyl-[acyl-carrier protein] + CO2 + Acyl-carrier protein (R13266, EC 2.3.1.293). Catalysed by meromycolic acid 3-oxoacyl-[acyl-carrier protein] synthase I: MPSYJ_10760, MPSYJ_30190.
- Ultra-long-chain mono-unsaturated 3-oxo-fatty acyl-[acyl-carrier protein] <=> Ultra-long-chain mono-unsaturated (3R)-3-hydroxyacyl-[acyl-carrier protein]. Ultra-long-chain mono-unsaturated (3R)-3-hydroxyacyl-[acyl-carrier protein] + NADP+ <=> Ultra-long-chain mono-unsaturated 3-oxo-fatty acyl-[acyl-carrier protein] + NADPH + H+ (R13267, EC 1.1.1.-). Catalysed by meromycolic acid 3-oxoacyl-[acyl-carrier protein] reductase: fabG_3 (MPSYJ_39380).
- Ultra-long-chain mono-unsaturated (3R)-3-hydroxyacyl-[acyl-carrier protein] <=> Ultra-long-chain mono-unsaturated trans-2-enoyl-[acyl-carrier protein]. Ultra-long-chain mono-unsaturated (3R)-3-hydroxyacyl-[acyl-carrier protein] <=> Ultra-long-chain mono-unsaturated trans-2-enoyl-[acyl-carrier protein] + H2O (R13268, EC 4.2.1.-). Catalysed by meromycolic acid (3R)-3-hydroxyacyl-[acyl-carrier protein] dehydratase HadA: MPSYJ_54470; meromycolic acid (3R)-3-hydroxyacyl-[acyl-carrier protein] dehydratase HadB: MPSYJ_54460; meromycolic acid (3R)-3-hydroxyacyl-[acyl-carrier protein] dehydratase HadAB: MPSYJ_10020.
- Ultra-long-chain mono-unsaturated trans-2-enoyl-[acyl-carrier protein] <=> Ultra-long-chain mono-unsaturated acyl-[acyl-carrier protein]. Ultra-long-chain mono-unsaturated acyl-[acyl-carrier protein] + NAD+ <=> Ultra-long-chain mono-unsaturated trans-2-enoyl-[acyl-carrier protein] + NADH + H+ (R13269, EC 1.3.1.118). Catalysed by meromycolic acid enoyl-[acyl-carrier protein] reductase: inhA (MPSYJ_39370).
- Ultra-long-chain di-unsaturated acyl-[acyl-carrier protein] + Malonyl-[acyl-carrier protein] <=> Ultra-long-chain di-unsaturated 3-oxo-fatty acyl-[acyl-carrier protein]. Ultra-long-chain di-unsaturated acyl-[acyl-carrier protein] + Malonyl-[acyl-carrier protein] <=> Ultra-long-chain di-unsaturated 3-oxo-fatty acyl-[acyl-carrier protein] + CO2 + Acyl-carrier protein (R13270, EC 2.3.1.294). Catalysed by meromycolic acid 3-oxoacyl-[acyl-carrier protein] synthase II: MPSYJ_30180.
- Ultra-long-chain di-unsaturated 3-oxo-fatty acyl-[acyl-carrier protein] <=> Ultra-long-chain di-unsaturated (3R)-3-hydroxyacyl-[acyl-carrier protein]. Ultra-long-chain di-unsaturated (3R)-3-hydroxyacyl-[acyl-carrier protein] + NADP+ <=> Ultra-long-chain di-unsaturated 3-oxo-fatty acyl-[acyl-carrier protein] + NADPH + H+ (R13271, EC 1.1.1.-). Catalysed by meromycolic acid 3-oxoacyl-[acyl-carrier protein] reductase: fabG_3.
- Ultra-long-chain di-unsaturated (3R)-3-hydroxyacyl-[acyl-carrier protein] <=> Ultra-long-chain di-unsaturated trans-2-enoyl-[acyl-carrier protein]. Ultra-long-chain di-unsaturated (3R)-3-hydroxyacyl-[acyl-carrier protein] <=> Ultra-long-chain di-unsaturated trans-2-enoyl-[acyl-carrier protein] + H2O (R13272, EC 4.2.1.-). Catalysed by meromycolic acid (3R)-3-hydroxyacyl-[acyl-carrier protein] dehydratase HadB: MPSYJ_54460; meromycolic acid (3R)-3-hydroxyacyl-[acyl-carrier protein] dehydratase HadC: MPSYJ_54450; meromycolic acid (3R)-3-hydroxyacyl-[acyl-carrier protein] dehydratase HadD: MPSYJ_02400.
- Ultra-long-chain di-unsaturated trans-2-enoyl-[acyl-carrier protein] <=> Ultra-long-chain di-unsaturated acyl-[acyl-carrier protein]. Ultra-long-chain di-unsaturated acyl-[acyl-carrier protein] + NAD+ <=> Ultra-long-chain di-unsaturated trans-2-enoyl-[acyl-carrier protein] + NADH + H+ (R13273, EC 1.3.1.118). Catalysed by meromycolic acid enoyl-[acyl-carrier protein] reductase: inhA.
- Acetyl-CoA <=> Malonyl-CoA. ATP + Acetyl-CoA + HCO3- <=> ADP + Orthophosphate + Malonyl-CoA (R00742, EC 6.4.1.2). Catalysed by acetyl-CoA carboxylase biotin carboxyl carrier protein: MPSYJ_49220; acetyl-CoA/propionyl-CoA/long-chain acyl-CoA carboxylase, biotin carboxylase, biotin carboxyl carrier protein: MPSYJ_50550; acetyl-CoA/propionyl-CoA carboxylase carboxyl transferase subunit: MPSYJ_30170.
- Acetaldehyde <=> Acetate. Acetaldehyde + NAD+ + H2O <=> Acetate + NADH + H+ (R00710, EC 1.2.1.3). Catalysed by aldehyde dehydrogenase (NAD+): MPSYJ_06460, MPSYJ_07710, MPSYJ_17040, MPSYJ_19090, MPSYJ_26520, MPSYJ_33960.
- Acetate <=> Acetyl-CoA. ATP + Acetate + CoA <=> AMP + Diphosphate + Acetyl-CoA (R00235, EC 6.2.1.1). Catalysed by acetyl-CoA synthetase: MPSYJ_14880, MPSYJ_18580, acsA (MPSYJ_53110).
- Propanoyl-CoA + Acetyl-CoA <=> 2-Methylacetoacetyl-CoA. Propanoyl-CoA + Acetyl-CoA <=> CoA + 2-Methylacetoacetyl-CoA (R00927, EC 2.3.1.16). Catalysed by acetyl-CoA acyltransferase: ltp1_1, ltp1_2, MPSYJ_22580, MPSYJ_26160, MPSYJ_40670, MPSYJ_46380.
- cis-beta-D-Glucosyl-2-hydroxycinnamate <=> cis-2-Hydroxycinnamate. cis-beta-D-Glucosyl-2-hydroxycinnamate + H2O <=> cis-2-Hydroxycinnamate + D-Glucose (R04998, EC 3.2.1.21). Catalysed by beta-glucosidase: MPSYJ_05980.
- Acetaldehyde <=> Acetate. Acetaldehyde + NADP+ + H2O <=> Acetate + NADPH + H+ (R00711, EC 1.2.1.-). Catalysed by aldehyde dehydrogenase: MPSYJ_52690.
- Malonyl-CoA <=> Dodecanoyl-[acyl-carrier protein]. Malonyl-CoA + Acetyl-CoA <=> Dodecanoyl-[acyl-carrier protein] (R11671). Catalysed by 3-oxoacyl-[acyl-carrier protein] reductase: fabG_1 (MPSYJ_06290), MPSYJ_13650, MPSYJ_16010, MPSYJ_18910, MPSYJ_25970, MPSYJ_33780, fabG_4 (MPSYJ_46420); [acyl-carrier-protein] S-malonyltransferase: MPSYJ_30210, MPSYJ_54240.
- Pyruvate <=> Phosphoenolpyruvate. ATP + Pyruvate + H2O <=> AMP + Phosphoenolpyruvate + Orthophosphate (R00199, EC 2.7.9.2). Catalysed by pyruvate, water dikinase: MPSYJ_48210.
- Pyruvate <=> Phosphoenolpyruvate. ATP + Pyruvate <=> ADP + Phosphoenolpyruvate (R00200, EC 2.7.1.40). Catalysed by pyruvate kinase: pyk (MPSYJ_38680), MPSYJ_48100.
- Pyruvate <=> Acetyl-CoA. Pyruvate + CoA + NAD+ <=> Acetyl-CoA + CO2 + NADH + H+ (R00209, EC 1.2.1.104). Catalysed by pyruvate dehydrogenase E1 component subunit alpha: pdhA (MPSYJ_53100); pyruvate dehydrogenase E1 component subunit beta: pdhB (MPSYJ_53090); pyruvate dehydrogenase E1 component: aceE (MPSYJ_30230); dihydrolipoyl dehydrogenase: lpdA_1, lpdA_2; pyruvate dehydrogenase E2 component (dihydrolipoyllysine-residue acetyltransferase): sucB (MPSYJ_30790), pdhC (MPSYJ_53080).
- Pyruvate <=> Acetyl-CoA. 2 Reduced ferredoxin + Acetyl-CoA + CO2 + 2 H+ <=> 2 Oxidized ferredoxin + Pyruvate + CoA (R01196, EC 1.2.7.1, 1.2.7.11). Catalysed by 2-oxoglutarate/2-oxoacid ferredoxin oxidoreductase subunit alpha: MPSYJ_28210; 2-oxoglutarate/2-oxoacid ferredoxin oxidoreductase subunit beta: orB (MPSYJ_28220); pyruvate-ferredoxin/flavodoxin oxidoreductase: nifJ-1 (MPSYJ_00330).
- Oxaloacetate <=> Phosphoenolpyruvate. GTP + Oxaloacetate <=> GDP + Phosphoenolpyruvate + CO2 (R00431, EC 4.1.1.32). Catalysed by phosphoenolpyruvate carboxykinase (GTP): pckG (MPSYJ_06680).
- Oxaloacetate <=> Phosphoenolpyruvate. ITP + Oxaloacetate <=> IDP + Phosphoenolpyruvate + CO2 (R00726, EC 4.1.1.32). Catalysed by phosphoenolpyruvate carboxykinase (GTP): pckG.
- Sinapyl alcohol <=> Syringyl lignin (R03919, EC 1.11.1.21). Catalysed by catalase-peroxidase: katG2 (MPSYJ_37270).
- Dopamine <=> 3,4-Dihydroxyphenylacetaldehyde. Dopamine + H2O + Oxygen <=> 3,4-Dihydroxyphenylacetaldehyde + Ammonia + Hydrogen peroxide (R04300, EC 1.4.3.21, 1.4.3.4). Catalysed by monoamine oxidase: MPSYJ_13600, MPSYJ_21470, MPSYJ_47910; primary-amine oxidase: MPSYJ_41010, MPSYJ_44480.
- L-Tyrosine <=> 3-(4-Hydroxyphenyl)pyruvate. L-Tyrosine + 2-Oxoglutarate <=> 3-(4-Hydroxyphenyl)pyruvate + L-Glutamate (R00734, EC 2.6.1.9). Catalysed by histidinol-phosphate aminotransferase: pat, hisC, MPSYJ_53380.
- Coniferyl alcohol <=> Guaiacyl lignin (R02596, EC 1.11.1.21). Catalysed by catalase-peroxidase: katG2.
- 4-Coumaryl alcohol <=> p-Hydroxyphenyl lignin (R04007, EC 1.11.1.21). Catalysed by catalase-peroxidase: katG2.
- all-trans-Neurosporene <=> beta-Zeacarotene (R04801, EC 5.5.1.19). Catalysed by lycopene beta-cyclase: MPSYJ_34630.
- Isopentenyl diphosphate + Geranyl diphosphate <=> 2-cis,6-trans-Farnesyl diphosphate. Geranyl diphosphate + Isopentenyl diphosphate <=> 2-cis,6-trans-Farnesyl diphosphate + Diphosphate (R08528, EC 2.5.1.68). Catalysed by short-chain Z-isoprenyl diphosphate synthase: uppS_1 (MPSYJ_21920).
- 2-cis,6-trans-Farnesyl diphosphate <=> trans,octacis-Decaprenyl diphosphate. 2-cis,6-trans-Farnesyl diphosphate + 7 Isopentenyl diphosphate <=> trans,octacis-Decaprenyl diphosphate + 7 Diphosphate (R09244, EC 2.5.1.86). Catalysed by trans,polycis-decaprenyl diphosphate synthase: uppS_2 (MPSYJ_29460).
- Dimethylallyl diphosphate <=> tRNA containing 6-isopentenyladenosine. Dimethylallyl diphosphate + tRNA adenine <=> Diphosphate + tRNA containing 6-isopentenyladenosine (R01122, EC 2.5.1.75). Catalysed by tRNA dimethylallyltransferase: miaA (MPSYJ_42480).
- Dimethylallyl diphosphate <=> 1-Hydroxy-2-methyl-2-butenyl 4-diphosphate. Dimethylallyl diphosphate + 2 Oxidized ferredoxin + H2O <=> 1-Hydroxy-2-methyl-2-butenyl 4-diphosphate + 2 Reduced ferredoxin + 2 H+ (R08210, EC 1.17.7.4). Catalysed by 4-hydroxy-3-methylbut-2-en-1-yl diphosphate reductase: ispH.
- Menaquinone <=> Menaquinol. Menaquinone + H+ + NADH <=> Menaquinol + NAD+ (R02964, EC 1.6.5.2). Catalysed by NAD(P)H dehydrogenase (quinone): MPSYJ_32300, wrbA (MPSYJ_45380).
- 2,3-Dihydroxybenzoate <=> Enterochelin. 6 ATP + 3 2,3-Dihydroxybenzoate + 3 L-Serine <=> Enterochelin + 6 AMP + 6 Diphosphate (R07644, EC 6.3.2.14). Catalysed by enterobactin synthetase component D / holo-[acyl-carrier protein] synthase: MPSYJ_43500.
- Phylloquinol <=> Phylloquinone. Phylloquinone + NADH + H+ <=> Phylloquinol + NAD+ (R03816, EC 1.6.5.2). Catalysed by NAD(P)H dehydrogenase (quinone): MPSYJ_32300, wrbA.
- Diacetyl <=> (S)-Acetoin. Diacetyl + NADH + H+ <=> (S)-Acetoin + NAD+ (R09078, EC 1.1.1.304). Catalysed by meso-butanediol dehydrogenase / (S,S)-butanediol dehydrogenase / diacetyl reductase: MPSYJ_02860; meso-butanediol dehydrogenase / (S,S)-butanediol dehydrogenase / diacetyl reductase: MPSYJ_29950.
- L-Valine <=> 3-Methyl-2-oxobutanoic acid. L-Valine + Pyruvate <=> 3-Methyl-2-oxobutanoic acid + L-Alanine (R01215, EC 2.6.1.66). Catalysed by alanine-synthesizing transaminase: MPSYJ_04740.
- 2-Oxoglutarate <=> Succinyl-CoA. 2 Reduced ferredoxin + Succinyl-CoA + CO2 + 2 H+ <=> 2 Oxidized ferredoxin + 2-Oxoglutarate + CoA (R01197, EC 1.2.7.11, 1.2.7.3). Catalysed by 2-oxoglutarate/2-oxoacid ferredoxin oxidoreductase subunit alpha: MPSYJ_28210; 2-oxoglutarate/2-oxoacid ferredoxin oxidoreductase subunit beta: orB.
- 2-Oxoglutarate <=> Succinyl-CoA. 2-Oxoglutarate + CoA + NAD+ <=> Succinyl-CoA + CO2 + NADH + H+ (R08549, EC 1.2.1.105). Catalysed by dihydrolipoyl dehydrogenase: lpdA_1, lpdA_2; multifunctional 2-oxoglutarate metabolism enzyme: kgd (MPSYJ_23910).
- L-Glutamate <=> 2-Oxoglutarate. 2 L-Glutamate + NADP+ <=> L-Glutamine + 2-Oxoglutarate + NADPH + H+ (R00114, EC 1.4.1.13). Catalysed by glutamate synthase (NADPH) large chain: MPSYJ_11860, MPSYJ_38700; glutamate synthase (NADPH) small chain: gltD (MPSYJ_11870), MPSYJ_38690.
- L-Glutamate <=> L-Glutamyl 5-phosphate. ATP + L-Glutamate <=> ADP + L-Glutamyl 5-phosphate (R00239, EC 2.7.2.11). Catalysed by glutamate 5-kinase: proB (MPSYJ_28380).
- L-Glutamate <=> N-Acetyl-L-glutamate. Acetyl-CoA + L-Glutamate <=> CoA + N-Acetyl-L-glutamate (R00259, EC 2.3.1.1). Catalysed by amino-acid N-acetyltransferase: MPSYJ_42900; glutamate N-acetyltransferase / amino-acid N-acetyltransferase: argJ (MPSYJ_37880); N-acetylglutamate synthase: MPSYJ_03440.
- N-Acetyl-L-glutamate <=> N-Acetyl-L-glutamate 5-phosphate. ATP + N-Acetyl-L-glutamate <=> ADP + N-Acetyl-L-glutamate 5-phosphate (R02649, EC 2.7.2.8). Catalysed by acetylglutamate kinase: argB (MPSYJ_37870).
- Uroporphyrinogen I <=> Coproporphyrinogen I. Uroporphyrinogen I <=> Coproporphyrinogen I + 4 CO2 (R04972, EC 4.1.1.37). Catalysed by uroporphyrinogen decarboxylase: hemE.
- Coproporphyrinogen III <=> Coproporphyrin III. Coproporphyrinogen III + 3 Oxygen <=> Coproporphyrin III + 3 Hydrogen peroxide (R04178, EC 1.3.3.15). Catalysed by protoporphyrinogen/coproporphyrinogen III oxidase: hemG.
- Protoporphyrin <=> Magnesium protoporphyrin. ATP + Protoporphyrin + Magnesium cation + H2O <=> ADP + Orthophosphate + Magnesium protoporphyrin + 2 H+ (R03877, EC 6.6.1.1). Catalysed by magnesium chelatase subunit D: MPSYJ_43730; magnesium chelatase subunit I: MPSYJ_19970.
- Heme <=> Heme O. Heme + H2O + trans,trans-Farnesyl diphosphate <=> Heme O + Diphosphate (R07411, EC 2.5.1.141). Catalysed by heme o synthase: ctaB (MPSYJ_39660).
- Heme O <=> Heme A. Heme O + H2O + 2 Acceptor <=> Heme A + 2 Reduced acceptor (R07412, EC 1.17.99.9). Catalysed by heme a synthase: MPSYJ_39630.
- Heme <=> Biliverdin-IX-delta. Heme + 3 Reduced acceptor + 3 Oxygen <=> Biliverdin-IX-delta + CO + Fe2+ + 3 Acceptor + 3 H2O (R11816, EC 1.14.99.58). Catalysed by heme oxygenase (biliverdin-IX-beta and delta-forming): MPSYJ_11450.
- 3-Phospho-D-glycerate <=> 3-Phospho-D-glyceroyl phosphate. ATP + 3-Phospho-D-glycerate <=> ADP + 3-Phospho-D-glyceroyl phosphate (R01512, EC 2.7.2.3). Catalysed by phosphoglycerate kinase: pgk (MPSYJ_39810).
- 3-Phospho-D-glycerate <=> 3-Phosphonooxypyruvate. 3-Phospho-D-glycerate + NAD+ <=> 3-Phosphonooxypyruvate + NADH + H+ (R01513, EC 1.1.1.95). Catalysed by D-3-phosphoglycerate dehydrogenase / 2-oxoglutarate reductase: serA (MPSYJ_45360).
- L-Serine <=> Pyruvate. L-Serine <=> Pyruvate + Ammonia (R00220, EC 4.3.1.17, 4.3.1.19). Catalysed by L-serine dehydratase: sdaA (MPSYJ_08440); threonine dehydratase: MPSYJ_35360, ilvA (MPSYJ_39120).
- L-Serine <=> O-Phospho-L-serine. O-Phospho-L-serine + H2O <=> L-Serine + Orthophosphate (R00582, EC 3.1.3.3). Catalysed by phosphoserine phosphatase: serB (MPSYJ_45760).
- O-Phospho-L-serine <=> 3-Phosphonooxypyruvate. O-Phospho-L-serine + 2-Oxoglutarate <=> 3-Phosphonooxypyruvate + L-Glutamate (R04173, EC 2.6.1.52). Catalysed by phosphoserine aminotransferase: serC (MPSYJ_18330).
- L-Serine <=> L-Cysteine. L-Serine + Hydrogen sulfide <=> L-Cysteine + H2O (R00891, EC 4.2.1.22). Catalysed by cystathionine beta-synthase: MPSYJ_21790.
- L-Serine <=> L-Cystathionine. L-Serine + L-Homocysteine <=> L-Cystathionine + H2O (R01290, EC 4.2.1.22). Catalysed by cystathionine beta-synthase: MPSYJ_21790.
- L-Cystathionine <=> L-Cysteine. L-Cystathionine + H2O <=> L-Cysteine + Ammonia + 2-Oxobutanoate (R01001, EC 4.4.1.1). Catalysed by cystathionine gamma-lyase: MPSYJ_45220.
- L-Homocysteine <=> L-Methionine. 5-Methyltetrahydrofolate + L-Homocysteine <=> Tetrahydrofolate + L-Methionine (R00946, EC 2.1.1.13). Catalysed by 5-methyltetrahydrofolate--homocysteine methyltransferase: metH (MPSYJ_32190).
- 2-(2'-Methylthio)ethylmalic acid <=> 3-(2'-Methylthio)ethylmalic acid (R08620, EC 4.2.1.170). Catalysed by 3-isopropylmalate/(R)-2-methylmalate dehydratase large subunit: leuC.
- 2-Oxo-5-methylthiopentanoic acid <=> Homomethionine. 2-Oxo-5-methylthiopentanoic acid + L-Amino acid <=> Homomethionine + 2-Oxo acid (R08622, EC 2.6.1.-). Catalysed by branched-chain amino acid aminotransferase: MPSYJ_23490, ilvE.
- D-Glycerate <=> 2-Phospho-D-glycerate. D-Glycerate + ATP <=> 2-Phospho-D-glycerate + ADP (R08572, EC 2.7.1.165). Catalysed by glycerate 2-kinase: MPSYJ_30890.
- 2-Phospho-D-glycerate <=> Phosphoenolpyruvate. 2-Phospho-D-glycerate <=> Phosphoenolpyruvate + H2O (R00658, EC 4.2.1.11). Catalysed by enolase 1/2/3: eno (MPSYJ_20750).
- 2-Phospho-D-glycerate <=> 3-Phospho-D-glycerate (R01518, EC 5.4.2.11). Catalysed by 2,3-bisphosphoglycerate-dependent phosphoglycerate mutase: gpmA (MPSYJ_02530).
- Ammonia <=> Carbamoyl phosphate. ATP + Ammonia + HCO3- <=> ADP + Carbamoyl phosphate + H2O (R00150, EC 2.7.2.2). Catalysed by carbamate kinase: arcC (MPSYJ_48190).
- Ammonia <=> L-Glutamine. L-Glutamine + H2O <=> L-Glutamate + Ammonia (R00256, EC 3.5.1.2, 6.3.5.5). Catalysed by carbamoyl-phosphate synthase large subunit: carB; carbamoyl-phosphate synthase small subunit: carA; phosphoribosylformylglycinamidine synthase subunit PurQ / glutaminase: purQ (MPSYJ_17340).
- L-Proline <=> (S)-1-Pyrroline-5-carboxylate. L-Proline + NAD+ <=> (S)-1-Pyrroline-5-carboxylate + NADH + H+ (R01248, EC 1.5.1.2). Catalysed by pyrroline-5-carboxylate reductase: proC (MPSYJ_02440).
- L-Proline <=> (S)-1-Pyrroline-5-carboxylate. L-Proline + NADP+ <=> (S)-1-Pyrroline-5-carboxylate + NADPH + H+ (R01251, EC 1.5.1.2). Catalysed by pyrroline-5-carboxylate reductase: proC.
- L-Proline <=> (S)-1-Pyrroline-5-carboxylate. L-Proline + Quinone <=> (S)-1-Pyrroline-5-carboxylate + Hydroquinone (R01253, EC 1.5.5.2). Catalysed by proline dehydrogenase: MPSYJ_23380.
- ATP + Glycerol <=> ADP + sn-Glycerol 3-phosphate (R00847, EC 2.7.1.30). Catalysed by glycerol kinase: glpK (MPSYJ_14480), MPSYJ_28530.
- Links sn-Glycerol 3-phosphate and Glycerol. sn-Glycerol 3-phosphate + H2O <=> Glycerol + Orthophosphate (R00841, EC 3.1.3.21). Catalysed by glycerol-1-phosphatase: MPSYJ_37700.
- Links 1-Acylglycerol and Glycerol. 1-Acylglycerol + H2O <=> Glycerol + Fatty acid (R01351, EC 3.1.1.23). Catalysed by acylglycerol lipase: MPSYJ_07220.
- Links D-Glyceraldehyde and D-Glycerate. D-Glyceraldehyde + NAD+ + H2O <=> D-Glycerate + NADH + H+ (R01752, EC 1.2.1.3). Catalysed by aldehyde dehydrogenase (NAD+): MPSYJ_06460, MPSYJ_07710, MPSYJ_17040, MPSYJ_19090, MPSYJ_26520, MPSYJ_33960.
- Links Triacylglycerol and 1,2-Diacyl-sn-glycerol. Triacylglycerol + H2O <=> 1,2-Diacyl-sn-glycerol + Fatty acid (R02250, EC 3.1.1.3). Catalysed by triacylglycerol lipase: MPSYJ_04960, MPSYJ_51280, MPSYJ_51800.
- CDP-diacylglycerol <=> Phosphatidylserine. CDP-diacylglycerol + L-Serine <=> CMP + Phosphatidylserine (R01800, EC 2.7.8.8). Catalysed by CDP-diacylglycerol---serine O-phosphatidyltransferase: MPSYJ_03260.
- Phosphatidylserine <=> Phosphatidylethanolamine. Phosphatidylserine <=> Phosphatidylethanolamine + CO2 (R02055, EC 4.1.1.65). Catalysed by phosphatidylserine decarboxylase: psd (MPSYJ_03250).
- Phosphatidate <=> CDP-diacylglycerol. CTP + Phosphatidate <=> Diphosphate + CDP-diacylglycerol (R01799, EC 2.7.7.41). Catalysed by phosphatidate cytidylyltransferase: cdsA (MPSYJ_44240).
- Phosphatidate <=> 1-Acyl-sn-glycerol 3-phosphate. Phosphatidate + CoA <=> 1-Acyl-sn-glycerol 3-phosphate + Acyl-CoA (R02241, EC 2.3.1.51). Catalysed by 1-acyl-sn-glycerol-3-phosphate acyltransferase: MPSYJ_31160.
- 1,2-Diacyl-sn-glycerol <=> Phosphatidate. ATP + 1,2-Diacyl-sn-glycerol <=> ADP + Phosphatidate (R02240, EC 2.7.1.107). Catalysed by diacylglycerol kinase (ATP): MPSYJ_30130.
- Links Triacylglycerol and 1,2-Diacyl-sn-glycerol. Triacylglycerol + CoA <=> 1,2-Diacyl-sn-glycerol + Acyl-CoA (R02251, EC 2.3.1.20). Catalysed by wax synthase / diacylglycerol O-acyltransferase: MPSYJ_00880, MPSYJ_05140, MPSYJ_06550, MPSYJ_11040, MPSYJ_21450, MPSYJ_26000, MPSYJ_27460, MPSYJ_30620, MPSYJ_33670, MPSYJ_44130, MPSYJ_48260, MPSYJ_49400, MPSYJ_52920; diacylglycerol O-acyltransferase / trehalose O-mycolyltransferase / mycolyltransferase Ag85: fbpB_1 (MPSYJ_12340), fbpC (MPSYJ_34750), MPSYJ_35870, fbpB_2 (MPSYJ_47400), MPSYJ_54820.
- ADP <=> ATP. ATP + NDP <=> ADP + Nucleoside triphosphate (R00331, EC 2.7.4.6). Catalysed by nucleoside-diphosphate kinase: ndk (MPSYJ_28330).
- L-Ornithine <=> L-Glutamate 5-semialdehyde. L-Ornithine + 2-Oxoglutarate <=> L-Glutamate 5-semialdehyde + L-Glutamate (R00667, EC 2.6.1.13). Catalysed by ornithine--oxo-acid transaminase: rocD (MPSYJ_53940).
- L-Glutamate 5-semialdehyde <=> L-Glutamyl 5-phosphate. L-Glutamate 5-semialdehyde + Orthophosphate + NADP+ <=> L-Glutamyl 5-phosphate + NADPH + H+ (R03313, EC 1.2.1.41). Catalysed by glutamate-5-semialdehyde dehydrogenase: proA (MPSYJ_28480).
- N-Acetyl-L-glutamate 5-semialdehyde <=> N-Acetyl-L-glutamate 5-phosphate. N-Acetyl-L-glutamate 5-semialdehyde + Orthophosphate + NADP+ <=> N-Acetyl-L-glutamate 5-phosphate + NADPH + H+ (R03443, EC 1.2.1.38). Catalysed by N-acetyl-gamma-glutamyl-phosphate reductase: argC (MPSYJ_37890).
- L-Ornithine <=> Putrescine. L-Ornithine <=> Putrescine + CO2 (R00670, EC 4.1.1.17). Catalysed by ornithine decarboxylase: MPSYJ_19870.
- N-Methylputrescine <=> 1-Methylpyrrolinium. N-Methylputrescine + Oxygen + H+ <=> 1-Methylpyrrolinium + Hydrogen peroxide + Ammonia (R04027, EC 1.4.3.21). Catalysed by primary-amine oxidase: MPSYJ_41010, MPSYJ_44480.
- sn-Glycerol 3-phosphate <=> Glycerone phosphate. sn-Glycerol 3-phosphate + NAD+ <=> Glycerone phosphate + NADH + H+ (R00842, EC 1.1.1.94). Catalysed by glycerol-3-phosphate dehydrogenase (NAD(P)+): gpsA2 (MPSYJ_01510), gpsA (MPSYJ_45230).
- sn-Glycerol 3-phosphate <=> Glycerone phosphate. sn-Glycerol 3-phosphate + NADP+ <=> Glycerone phosphate + NADPH + H+ (R00844, EC 1.1.1.94). Catalysed by glycerol-3-phosphate dehydrogenase (NAD(P)+): gpsA2, gpsA.
- sn-Glycerol 3-phosphate <=> Glycerone phosphate. sn-Glycerol 3-phosphate + FAD <=> Glycerone phosphate + FADH2 (R00848, EC 1.1.5.3). Catalysed by glycerol-3-phosphate dehydrogenase: MPSYJ_28520, glpD1 (MPSYJ_30160), glpD2 (MPSYJ_51020).
- sn-Glycerol 3-phosphate <=> 1-Acyl-sn-glycerol 3-phosphate. sn-Glycerol 3-phosphate + Acyl-CoA <=> 1-Acyl-sn-glycerol 3-phosphate + CoA (R00851, EC 2.3.1.15). Catalysed by glycerol-3-phosphate O-acyltransferase: MPSYJ_27480.
- D-Ribulose 5-phosphate <=> D-Xylulose 5-phosphate (R01529, EC 5.1.3.1). Catalysed by ribulose-phosphate 3-epimerase: rpe (MPSYJ_39980).
- 2-Polyprenyl-6-methoxy-1,4-benzoquinone <=> 2-Polyprenyl-3-methyl-6-methoxy-1,4-benzoquinone. 2-Polyprenyl-6-methoxy-1,4-benzoquinone + S-Adenosyl-L-methionine <=> 2-Polyprenyl-3-methyl-6-methoxy-1,4-benzoquinone + S-Adenosyl-L-homocysteine (R08774). Catalysed by demethylmenaquinone methyltransferase / 2-methoxy-6-polyprenyl-1,4-benzoquinol methylase: menG.
- D-Fructose 6-phosphate <=> D-Fructose 1,6-bisphosphate. ATP + D-Fructose 6-phosphate <=> ADP + D-Fructose 1,6-bisphosphate (R00756, EC 2.7.1.11). Catalysed by 6-phosphofructokinase 2: pfkB (MPSYJ_48070); ATP-dependent phosphofructokinase / diphosphate-dependent phosphofructokinase: pfkA (MPSYJ_45470).
